Generated by homology with MetaCyc database (JunGeng/Microbiota-D3): superpathway of fermentation (Chlamydomonas reinhardtii)
Organism: Odoribacter splanchnicus DSM 20712
4 reactions and 4 genes.

- NADH + H+ + pyruvate -> (R)-lactate + NAD+ in the system. D-lactate dehydrogenase (EC 1.1.1.28), encoded by CKW01_RS02835 [WP_013610897.1]. Rhea 16371; KEGG R00704.
- acetate + ATP <-> acetyl phosphate + ADP in the system. acetate kinase (EC 2.7.2.1), encoded by CKW01_RS03320 [WP_013610990.1]. Rhea 11355; KEGG R00315.
- acetyl-CoA + phosphate <-> acetyl phosphate + CoA in the system. phosphate acetyltransferase;phosphotransacetylase (EC 2.3.1.8), encoded by pta [WP_013610991.1]. Rhea 19524; KEGG R00230.
- H2 + 2 Oxidized-ferredoxins <-> 2 H+ + 2 Reduced-ferredoxins in the system. Fe hydrogenase;Ech hydrogenase (EC 1.12.7.2), encoded by nuoH [WP_013611696.1]. Rhea 17448; KEGG R00019.

Genes: CKW01_RS02835, CKW01_RS03320, nuoH, pta